One subsystem of EMBL GEMs Staphylococcus warneri SG1, a genome-scale metabolic model of Staphylococcus warneri SG1: 3 reactions and 2 genes.
The model file names no subsystems; reactions are grouped by the subsystem or pathway that their identifiers have in BiGG, VMH, KEGG or MetaCyc, so a group may be only a fragment of its pathway.

1. Carbamate kinase, EC 2.7.2.2
   ATP + CO2 + Ammonium <-> ADP + Carbamoyl phosphate + 2 H+  (cytosol)
   Genes: arcC

2. Nitric oxide dioxygenase, EC 1.14.12.17
   NADH + 2 Nitric oxide + 2 O2 -> H+ + NAD+ + 2 Nitrate  (cytosol)
   Genes: WP_015365201.1

3. Nitric oxide dioxygenase, EC 1.14.12.17
   NADPH + 2 Nitric oxide + 2 O2 -> H+ + NADP+ + 2 Nitrate  (cytosol)
   Genes: WP_015365201.1

Genes: arcC, WP_015365201.1

Subsystem: Nitrogen metabolism